# Cardiolipin Biosynthesis CL(i-15:0/18:0/21:0/i-22:0) (SMP0240405)

Organism: Homo sapiens
Category: Metabolite Pathway / Metabolic

## Description
Cardiolipin (CL) is an important component of the inner mitochondrial membrane where it constitutes about 20% of the total lipid composition. It is essential for the optimal function of numerous enzymes that are involved in mitochondrial energy metabolism (Wikipedia). Cardiolipin biosynthesis occurs mainly in the mitochondria, but there also exists an alternative synthesis route for CDP-diacylglycerol that takes place in the endoplasmic reticulum. This second route may supplement this pathway. All membrane-localized enzymes are coloured dark green in the image. First, dihydroxyacetone phosphate (or glycerone phosphate) from glycolysis is used by the cytosolic enzyme glycerol-3-phosphate dehydrogenase [NAD(+)] to synthesize sn-glycerol 3-phosphate. Second, the mitochondrial outer membrane enzyme glycerol-3-phosphate acyltransferase esterifies an acyl-group to the sn-1 position of sn-glycerol 3-phosphate to form 1-acyl-sn-glycerol 3-phosphate (lysophosphatidic acid or LPA). Third, the enzyme 1-acyl-sn-glycerol-3-phosphate acyltransferase converts LPA into phosphatidic acid (PA or 1,2-diacyl-sn-glycerol 3-phosphate) by esterifying an acyl-group to the sn-2 position of the glycerol backbone. PA is then transferred to the inner mitochondrial membrane to continue cardiolipin synthesis. Fourth, magnesium-dependent phosphatidate cytidylyltransferase catalyzes the conversion of PA into CDP-diacylglycerol. Fifth, CDP-diacylglycerol--glycerol-3-phosphate 3-phosphatidyltransferase synthesizes phosphatidylglycerophosphate (PGP). Sixth, phosphatidylglycerophosphatase and protein-tyrosine phosphatase dephosphorylates PGP to form phosphatidylglycerol (PG). Last, cardiolipin synthase catalyzes the synthesis of cardiolipin by transferring a phosphatidyl group from a second CDP-diacylglycerol to PG. It requires a divalent metal cation cofactor.

## Reactions among these elements
1. Dihydroxyacetone phosphate + NADH => Glycerol 3-phosphate + NAD; enzyme: Glycerol-3-phosphate dehydrogenase [NAD(+)], cytoplasmic (GPD1)
2. Isopentadecanoyl-CoA + Glycerol 3-phosphate => Coenzyme A + LysoPA(i-15:0/0:0); enzyme: Glycerol-3-phosphate acyltransferase

## Proteins
Glycerol-3-phosphate dehydrogenase [NAD(+)], cytoplasmic (GPD1, P21695); 1-Acyl-sn-glycerol-3-phosphate acyltransferase epsilon (AGPAT5, Q9NUQ2); Phosphatidate cytidylyltransferase 2 (CDS2, O95674); CDP-diacylglycerol--glycerol-3-phosphate 3-phosphatidyltransferase, mitochondrial (PGS1, Q32NB8); Phosphatidylglycerophosphatase and protein-tyrosine phosphatase 1 (PTPMT1, Q8WUK0); Cardiolipin synthase (CRLS1, Q9UJA2); Glycerol-3-phosphate acyltransferase

## Genes in the diagram
GPAM

## Metabolites
Coenzyme A; Cytidine monophosphate; Cytidine triphosphate; Dihydroxyacetone phosphate; Glycerol 3-phosphate; Hydrogen Ion; Isopentadecanoyl-CoA; LysoPA(i-15:0/0:0); NAD; NADH; PA(i-15:0/18:0); PG(16:0/16:0); Phosphate; Pyrophosphate; Stearoyl-CoA; Water

## References
PMID 16678169, PMID 21173190, PMID 22409430, PMID 18238778, PMID 16460752, PMID 24549054, PMID 7772607, PMID 14702039, PMID 17974005